Caprolactam degradation in Yersinia pestis bv. Medievalis (strain Harbin 35)
Subsystem of Path2Models BMID000000142777, a genome-scale metabolic model of Yersinia pestis bv. Medievalis (strain Harbin 35). It holds 2 reactions and 2 genes.
The model assigns no subsystems; reactions are grouped by the KEGG pathway of their KEGG reaction, so a group may be only a fragment of its pathway. Arrows are two-way because the pipeline did not curate directions.

reaction | equation | compartment | EC | gene rule | PMID
MNXR60328_i: (S)-3-hydroxyacyl-CoA:NAD+ oxidoreductase | H(+) + NADH(2-) + 3-oxoadipyl-CoA(5-) <-> 3-hydroxyadipyl-CoA + NAD(+) | intracellular | 1.1.1.157, 1.1.1.35 | YPC_0474 or YPC_1498 | -
MNXR60329_i: (3S)-3-hydroxyacyl-CoA hydro-lyase | H2O + 2,3-didehydroadipoyl-CoA <-> 3-hydroxyadipyl-CoA | intracellular | 4.2.1.17 | YPC_0474 or YPC_1498 | -